Cardiolipin Biosynthesis CL(i-15:0/16:0/i-16:0/i-17:0) (SMP0236061, PW237806)

Organism: Homo sapiens
Category: Metabolite Pathway / Metabolic

Description:
Cardiolipin (CL) is an important component of the inner mitochondrial membrane where it constitutes about 20% of the total lipid composition. It is essential for the optimal function of numerous enzymes that are involved in mitochondrial energy metabolism (Wikipedia). Cardiolipin biosynthesis occurs mainly in the mitochondria, but there also exists an alternative synthesis route for CDP-diacylglycerol that takes place in the endoplasmic reticulum. This second route may supplement this pathway. All membrane-localized enzymes are coloured dark green in the image. First, dihydroxyacetone phosphate (or glycerone phosphate) from glycolysis is used by the cytosolic enzyme glycerol-3-phosphate dehydrogenase [NAD(+)] to synthesize sn-glycerol 3-phosphate. Second, the mitochondrial outer membrane enzyme glycerol-3-phosphate acyltransferase esterifies an acyl-group to the sn-1 position of sn-glycerol 3-phosphate to form 1-acyl-sn-glycerol 3-phosphate (lysophosphatidic acid or LPA). Third, the enzyme 1-acyl-sn-glycerol-3-phosphate acyltransferase converts LPA into phosphatidic acid (PA or 1,2-diacyl-sn-glycerol 3-phosphate) by esterifying an acyl-group to the sn-2 position of the glycerol backbone. PA is then transferred to the inner mitochondrial membrane to continue cardiolipin synthesis. Fourth, magnesium-dependent phosphatidate cytidylyltransferase catalyzes the conversion of PA into CDP-diacylglycerol. Fifth, CDP-diacylglycerol--glycerol-3-phosphate 3-phosphatidyltransferase synthesizes phosphatidylglycerophosphate (PGP). Sixth, phosphatidylglycerophosphatase and protein-tyrosine phosphatase dephosphorylates PGP to form phosphatidylglycerol (PG). Last, cardiolipin synthase catalyzes the synthesis of cardiolipin by transferring a phosphatidyl group from a second CDP-diacylglycerol to PG. It requires a divalent metal cation cofactor.

Reactions among these elements:
1. Dihydroxyacetone phosphate + NADH => Glycerol 3-phosphate + NAD; catalysed by Glycerol-3-phosphate dehydrogenase [NAD(+)], cytoplasmic (GPD1)
2. Isopentadecanoyl-CoA + Glycerol 3-phosphate => Coenzyme A + LysoPA(i-15:0/0:0); catalysed by Glycerol-3-phosphate acyltransferase

Proteins:
Glycerol-3-phosphate dehydrogenase [NAD(+)], cytoplasmic (GPD1, P21695); 1-Acyl-sn-glycerol-3-phosphate acyltransferase epsilon (AGPAT5, Q9NUQ2); Phosphatidate cytidylyltransferase 2 (CDS2, O95674); CDP-diacylglycerol--glycerol-3-phosphate 3-phosphatidyltransferase, mitochondrial (PGS1, Q32NB8); Phosphatidylglycerophosphatase and protein-tyrosine phosphatase 1 (PTPMT1, Q8WUK0); Cardiolipin synthase (CRLS1, Q9UJA2); Glycerol-3-phosphate acyltransferase

Genes in the diagram:
GPAM

Metabolites:
CDP-DG(i-16:0/i-17:0); Coenzyme A; Cytidine monophosphate; Cytidine triphosphate; Dihydroxyacetone phosphate; Glycerol 3-phosphate; Hydrogen Ion; Isopentadecanoyl-CoA; LysoPA(i-15:0/0:0); NAD; NADH; PA(i-15:0/16:0); PG(16:0/16:0); Phosphate; Pyrophosphate; Water

References:
PMID 16678169, PMID 21173190, PMID 22409430, PMID 16460752, PMID 24549054, PMID 7772607, PMID 14702039, PMID 17974005